Transport, Outer Membrane Porin in Campylobacter jejuni subsp. jejuni NCTC 11168 = ATCC 700819
Subsystem of Campylobacter_jejuni_subsp._jejuni_NCTC_11168_SEED_model (dengxiao01/model_contorl), a genome-scale metabolic model of Campylobacter jejuni subsp. jejuni NCTC 11168 = ATCC 700819. It holds 14 reactions and 1 gene.
The model file names no subsystems; reactions are grouped by the subsystem or pathway that their identifiers have in BiGG, VMH, KEGG or MetaCyc, so a group may be only a fragment of its pathway.

1. mnxr101507c2c3
   Mg(2+) [extracellular region] -> Mg(2+) [cytoplasm]
   Genes: peg.676

2. mnxr96797c2c3
   chloride [extracellular region] <-> chloride [cytoplasm]

3. mnxr96821c2c3
   Co(2+) [extracellular region] -> Co(2+) [cytoplasm]
   Genes: peg.676

Boundary reactions, extracellular region, both ways: Hg(2+); D-methionine; Mg(2+); molybdate; L-serine; spermidine; L-asparagine; Cd(2+); chloride; Co(2+); Cu(2+).